Cardiolipin Biosynthesis CL(i-13:0/a-21:0/a-15:0/a-25:0) (SMP0056275, PW057193)

Organism: Homo sapiens
Category: Disease

Description
Cardiolipin (CL) is an important component of the inner mitochondrial membrane where it constitutes about 20% of the total lipid composition. It is essential for the optimal function of numerous enzymes that are involved in mitochondrial energy metabolism. (Wikipedia) Cardiolipin biosynthesis occurs mainly in the mitochondria, but there also exists an alternative synthesis route for CDP-diacylglycerol that takes place in the endoplasmic reticulum. This second route may supplement this pathway. All membrane-localized enzymes are coloured dark green in the image. First, dihydroxyacetone phosphate (or glycerone phosphate) from glycolysis is used by the cytosolic enzyme glycerol-3-phosphate dehydrogenase [NAD(+)] to synthesize sn-glycerol 3-phosphate. Second, the mitochondrial outer membrane enzyme glycerol-3-phosphate acyltransferase esterifies an acyl-group to the sn-1 position of sn-glycerol 3-phosphate to form 1-acyl-sn-glycerol 3-phosphate (lysophosphatidic acid or LPA). Third, the enzyme 1-acyl-sn-glycerol-3-phosphate acyltransferase converts LPA into phosphatidic acid (PA or 1,2-diacyl-sn-glycerol 3-phosphate) by esterifying an acyl-group to the sn-2 position of the glycerol backbone. PA is then transferred to the inner mitochondrial membrane to continue cardiolipin synthesis. Fourth, magnesium-dependent phosphatidate cytidylyltransferase catalyzes the conversion of PA into CDP-diacylglycerol. Fifth, CDP-diacylglycerol--glycerol-3-phosphate 3-phosphatidyltransferase synthesizes phosphatidylglycerophosphate (PGP). Sixth, phosphatidylglycerophosphatase and protein-tyrosine phosphatase dephosphorylates PGP to form phosphatidylglycerol (PG). Last, cardiolipin synthase catalyzes the synthesis of cardiolipin by transferring a phosphatidyl group from a second CDP-diacylglycerol to PG. It requires a divalent metal cation cofactor. Newly synthesized cardiolipins undergo remodeling, a process carried out by the enzyme tafazzin. A mutated tafazzin gene disrupts this post-synthetic remodeling and causes Barth syndrome (BTHS), an X-linked human disease (PMID: 16973164). BTHS patients seem to lack acyl specificity and consequently, many potential cardiolipin species can exist (PMID: 16226238).

Steps
1. NADH + Dihydroxyacetone phosphate + Hydrogen Ion => NAD + Glycerol 3-phosphate; enzyme: Glycerol-3-phosphate dehydrogenase [NAD(+)], cytoplasmic (GPD1)
2. Isotridecanoyl-CoA + Glycerol 3-phosphate => Coenzyme A + LPA(i-13:0/0:0); enzyme: Glycerol-3-phosphate acyltransferase 1, mitochondrial (GPAM)
3. LPA(i-13:0/0:0) + Anteisoheneicosanoyl-CoA => Coenzyme A + PA(i-13:0/a-21:0); enzyme: 1-acyl-sn-glycerol-3-phosphate acyltransferase epsilon (AGPAT5)
4. Cytidine triphosphate + PA(i-13:0/a-21:0) => Pyrophosphate + CDP-DG(i-13:0/a-21:0); enzyme: Phosphatidate cytidylyltransferase 2 (CDS2); EC 2.7.7.41
5. CDP-DG(i-13:0/a-21:0) + Glycerol 3-phosphate => Cytidine monophosphate + PGP(i-13:0/a-21:0); enzyme: CDP-diacylglycerol--glycerol-3-phosphate 3-phosphatidyltransferase, mitochondrial (PGS1); EC 2.7.8.5
6. PGP(i-13:0/a-21:0) + Water => PG(i-13:0/a-21:0) + Phosphate; enzyme: Phosphatidylglycerophosphatase and protein-tyrosine phosphatase 1 (PTPMT1)
7. CDP-DG(a-15:0/a-25:0) + PG(i-13:0/a-21:0) => Cytidine monophosphate + CL(i-13:0/a-21:0/a-15:0/a-25:0); enzyme: Cardiolipin synthase (CRLS1)

Linked pathways
Glycolysis via Dihydroxyacetone phosphate

Proteins
Phosphatidate cytidylyltransferase 2 (CDS2, O95674); Cardiolipin synthase (CRLS1, Q9UJA2); CDP-diacylglycerol--glycerol-3-phosphate 3-phosphatidyltransferase, mitochondrial (PGS1, Q32NB8); Glycerol-3-phosphate acyltransferase 1, mitochondrial (GPAM, Q9HCL2); Glycerol-3-phosphate dehydrogenase [NAD(+)], cytoplasmic (GPD1, P21695); Phosphatidylglycerophosphatase and protein-tyrosine phosphatase 1 (PTPMT1, Q8WUK0); 1-acyl-sn-glycerol-3-phosphate acyltransferase epsilon (AGPAT5, Q9NUQ2)

Metabolites
Anteisoheneicosanoyl-CoA; CDP-DG(a-15:0/a-25:0); CDP-DG(i-13:0/a-21:0); CL(i-13:0/a-21:0/a-15:0/a-25:0); Coenzyme A; Cytidine monophosphate; Cytidine triphosphate; Dihydroxyacetone phosphate; Glycerol 3-phosphate; Hydrogen Ion; Isotridecanoyl-CoA; LPA(i-13:0/0:0); NAD; NADH; PA(i-13:0/a-21:0); PG(i-13:0/a-21:0); PGP(i-13:0/a-21:0); Phosphate; Pyrophosphate; Water

References
PMID 16678169, PMID 21173190, PMID 22409430, PMID 18238778, PMID 16460752, PMID 24549054, PMID 7772607, PMID 14702039, PMID 17974005